Path2Models BMID000000142132: Glycolysis / Gluconeogenesis
Organism: Escherichia coli O78:H11 (strain H10407 / ETEC)
45 reactions and 58 genes.
The model assigns no subsystems; reactions are grouped by the KEGG pathway of their KEGG reaction, so a group may be only a fragment of its pathway. Arrows are two-way because the pipeline did not curate directions.

- D-fructofuranose 1,6-bisphosphate(4-) ⇌ D-glyceraldehyde 3-phosphate + glycerone phosphate in the intracellular. D-fructose-1,6-bisphosphate D-glyceraldehyde-3-phosphate-lyase (glycerone-phosphate-forming) (EC 4.1.2.13), encoded by ETEC_2236 or ETEC_3117.
- H(+) + NADH(2-) + 3-phosphonato-D-glyceroyl phosphate(4-) ⇌ D-glyceraldehyde 3-phosphate + NAD(+) + phosphate in the intracellular. D-glyceraldehyde-3-phosphate:NAD+ oxidoreductase (phosphorylating) (EC 1.2.1.12, 1.2.1.13, 1.2.1.59), encoded by ETEC_1488 or ETEC_1811.
- glycerone phosphate ⇌ D-glyceraldehyde 3-phosphate in the intracellular. D-glyceraldehyde-3-phosphate aldose-ketose-isomerase (EC 5.3.1.1), encoded by ETEC_4188.
- H(+) + 3-phosphonato-D-glyceroyl phosphate(4-) + NADPH ⇌ NADP(+) + D-glyceraldehyde 3-phosphate + phosphate in the intracellular. D-glyceraldehyde-3-phosphate:NADP+ oxidoreductase (phosphorylating) (EC 1.2.1.13, 1.2.1.59), encoded by ETEC_1488 or ETEC_1811.
- H(+) + NADPH + acetaldehyde ⇌ ethanol + NADP(+) in the intracellular. Ethanol:NADP+ oxidoreductase (EC 1.1.1.1, 1.1.1.184, 1.1.1.191, 1.1.1.2, 1.1.1.21, 1.1.1.215, 1.1.1.263, 1.1.1.265, 1.1.1.283, 1.1.1.71, 1.1.1.72, 1.1.1.79, 1.1.1.91), encoded by ETEC_0412 or ETEC_1343 or ETEC_1548 or ETEC_2557 or ETEC_3833.
- H(+) + NADH(2-) + acetaldehyde ⇌ ethanol + NAD(+) in the intracellular. ethanol:NAD+ oxidoreductase (EC 1.1.1.1, 1.1.1.6, 1.1.1.71, 1.1.1.78), encoded by ETEC_0412 or ETEC_1343 or ETEC_1548 or ETEC_3833 or ETEC_2557.
- 2 H(+) + 2 ferrocytochrome c + acetaldehyde ⇌ 2 ferricytochrome c + ethanol in the intracellular. ethanol:cytochrome c oxidoreductase (EC 1.1.2.8), encoded by ETEC_0412 or ETEC_1343 or ETEC_1548 or ETEC_2557 or ETEC_3833.
- 2 H(+) + 2 a reduced cytochrome cL + acetaldehyde ⇌ ethanol + 2 Cytochrome cL in the intracellular. ethanol:cytochrome c oxidoreductase (EC 1.1.2.7), encoded by ETEC_0412 or ETEC_1343 or ETEC_1548 or ETEC_2557 or ETEC_3833.
- H(+) + NADH(2-) + Enzyme N6-(lipoyl)lysine ⇌ dihydrolipoylprotein + NAD(+) in the intracellular. enzyme N6-(dihydrolipoyl)lysine:NAD+ oxidoreductase (EC 1.8.1.4), encoded by ETEC_0112 or ETEC_0736 or ETEC_0737 or ETEC_0110 or ETEC_0111.
- dihydrolipoylprotein + acetyl-CoA(4-) ⇌ CoA + [Dihydrolipoyllysine-residue acetyltransferase] S-acetyldihydrolipoyllysine in the intracellular. acetyl-CoA:enzyme N6-(dihydrolipoyl)lysine S-acetyltransferase (EC 2.3.1.12), encoded by ETEC_0111 or ETEC_0110 or ETEC_0112.
- H(+) + [Dihydrolipoyllysine-residue acetyltransferase] S-acetyldihydrolipoyllysine + Thiamine diphosphate ⇌ 2-Hydroxyethyl-ThPP + Enzyme N6-(lipoyl)lysine in the intracellular. R03270 (EC 1.2.4.1), encoded by ETEC_0110 or ETEC_0111 or ETEC_0112.
- H(+) + H(+) + pyruvate + Thiamine diphosphate ⇌ CO(2) + 2-Hydroxyethyl-ThPP in the intracellular. pyruvate:thiamin diphosphate acetaldehydetransferase (decarboxylating) (EC 1.2.4.1, 2.2.1.6, 4.1.1.1), encoded by ETEC_0110 or ETEC_0076 or ETEC_0077 or ETEC_3964 or ETEC_3965 or ETEC_4051 or ETEC_4052 or ETEC_0111 or ETEC_0112.
- CO(2) + ADP + phosphoenolpyruvate ⇌ ATP + oxaloacetate in the intracellular. ATP:oxaloacetate carboxy-lyase (transphosphorylating;phosphoenolpyruvate-forming) (EC 4.1.1.49), encoded by ETEC_3653 or ETEC_4224.
- H(+) + oxaloacetate + GTP ⇌ CO(2) + GDP(2-) + phosphoenolpyruvate in the intracellular. GTP:oxaloacetate carboxy-lyase (adding GTP;phosphoenolpyruvate-forming) (EC 4.1.1.32), encoded by ETEC_3653 or ETEC_4224.
- H(+) + CO(2) + reduced ferredoxin + acetyl-CoA(4-) ⇌ CoA + oxidized ferredoxin + pyruvate in the intracellular. pyruvate:ferredoxin 2-oxidoreductase (CoA-acetylating) (EC 1.2.7.-, 1.2.7.1), encoded by ETEC_0110 or ETEC_0111 or ETEC_0112 or ETEC_0890 or ETEC_0971 or ETEC_3382 or ETEC_4219 or ETEC_1452.
- pyruvate + ATP ⇌ H(+) + ADP + phosphoenolpyruvate in the intracellular. ATP:pyruvate 2-O-phosphotransferase (EC 2.7.1.40), encoded by ETEC_1709 or ETEC_1887 or ETEC_2675 or ETEC_1735.
- H2O + phosphoenolpyruvate ⇌ 2-phospho-D-glycerate in the intracellular. 2-phospho-D-glycerate hydro-lyase (phosphoenolpyruvate-forming) (EC 4.2.1.11), encoded by ETEC_2971.
- 3-phospho-D-glycerate ⇌ 2-phospho-D-glycerate in the intracellular. 2-Phospho-D-glycerate 2,3-phosphomutase (EC 5.4.2.1, 5.4.2.4), encoded by ETEC_0759 or ETEC_3855 or ETEC_4750.
- H(+) + CO(2) + phosphoenolpyruvate + IDP ⇌ ITP(3-) + oxaloacetate in the intracellular. ITP:oxaloacetate carboxy-lyase (adding ITP; phosphoenolpyruvate-forming) (EC 4.1.1.32, 4.1.1.49), encoded by ETEC_3653 or ETEC_4224.
- H(+) + NADH(2-) + pyruvate ⇌ (S)-lactate + NAD(+) in the intracellular. (S)-Lactate:NAD+ oxidoreductase (EC 1.1.1.27), encoded by ETEC_3848.
- H(+) + D-fructofuranose 1,6-bisphosphate(4-) + ADP ⇌ ATP + beta-D-fructofuranose 6-phosphate(2-) in the intracellular. ATP:D-fructose-6-phosphate 1-phosphotransferase (EC 2.7.1.11), encoded by ETEC_1755 or ETEC_4185 or ETEC_4194 or ETEC_4580.
- H2O + D-fructofuranose 1,6-bisphosphate(4-) ⇌ beta-D-fructofuranose 6-phosphate(2-) + phosphate in the intracellular. D-Fructose-1,6-bisphosphate 1-phosphohydrolase (EC 3.1.3.11), encoded by ETEC_4194 or ETEC_4580 or ETEC_1755 or ETEC_4185.
- beta-D-fructofuranose 6-phosphate(2-) ⇌ alpha-D-glucose 6-phosphate(2-) in the intracellular. alpha-D-Glucose 6-phosphate ketol-isomerase (EC 5.3.1.9), encoded by ETEC_4280.
- 2 H(+) + alpha-D-glucose 6-phosphate(2-) + Protein histidine ⇌ D-glucopyranose + Protein N(pi)-phospho-L-histidine in the intracellular. Protein-N(pai)-phosphohistidine:sugar N(pai)-phosphotransferase (EC 2.7.1.69), encoded by ETEC_1166 or ETEC_1655 or ETEC_2530.
- 2 H(+) + arbutin 6-phosphate + Protein histidine ⇌ hydroquinone O-beta-D-glucopyranoside + Protein N(pi)-phospho-L-histidine in the intracellular. Protein-N(pai)-phosphohistidine:sugar N(pai)-phosphotransferase (EC 2.7.1.69), encoded by ETEC_2530 or ETEC_2906 or ETEC_3973.
- 2 H(+) + salicin-6-phosphate + Protein histidine ⇌ salicin + Protein N(pi)-phospho-L-histidine in the intracellular. Protein-N(pai)-phosphohistidine:sugar N(pai)-phosphotransferase (EC 2.7.1.69), encoded by ETEC_2530 or ETEC_2906.
- alpha-D-glucose 6-phosphate(2-) ⇌ alpha-D-glucose 1-phosphate(2-) in the intracellular. alpha-D-Glucose 1-phosphate 1,6-phosphomutase (EC 5.4.2.10, 5.4.2.2, 5.4.2.5, 5.4.2.6, 5.4.2.8), encoded by ETEC_0705.
- H2O + alpha-D-glucose 1-phosphate(2-) ⇌ phosphate + alpha-D-glucose in the intracellular. alpha-D-glucose-1-phosphate phosphohydrolase (EC 3.1.3.10), encoded by ETEC_1071.
- beta-D-glucose ⇌ alpha-D-glucose in the intracellular. D-glucose 1-epimerase (EC 5.1.3.3), encoded by ETEC_0760.
- H(+) + alpha-D-glucose 6-phosphate(2-) + ADP ⇌ ATP + alpha-D-glucose in the intracellular. ATP:alpha-D-glucose 6-phosphotransferase (EC 2.7.1.1, 2.7.1.2), encoded by ETEC_2507.
- H2O + alpha-D-glucose 6-phosphate(2-) ⇌ phosphate + alpha-D-glucose in the intracellular. alpha-D-Glucose 6-phosphate phosphohydrolase (EC 3.1.3.9), encoded by ETEC_2507.
- an oligophosphate + alpha-D-glucose ⇌ an oligophosphate + alpha-D-glucose 6-phosphate(2-) in the intracellular. Polyphosphate:D-glucose 6-phosphotransferase (EC 2.7.1.63), encoded by ETEC_2507.
- beta-D-glucose + an oligophosphate ⇌ an oligophosphate + beta-D-glucose 6-phosphate(2-) in the intracellular. Polyphosphate:D-glucose 6-phosphotransferase (EC 2.7.1.63), encoded by ETEC_2507.
- beta-D-fructofuranose 6-phosphate(2-) ⇌ beta-D-glucose 6-phosphate(2-) in the intracellular. D-glucose-6-phosphate aldose-ketose-isomerase (EC 5.3.1.9), encoded by ETEC_4280.
- H(+) + beta-D-glucose 6-phosphate(2-) + ADP ⇌ beta-D-glucose + ATP in the intracellular. ATP:beta-D-glucose 6-phosphotransferase (EC 2.7.1.1, 2.7.1.2), encoded by ETEC_2507.
- H(+) + AMP + beta-D-glucose 6-phosphate(2-) ⇌ beta-D-glucose + ADP in the intracellular. ADP:D-glucose 6-phosphotransferase (EC 2.7.1.147), encoded by ETEC_2507.
- alpha-D-glucose 6-phosphate(2-) ⇌ beta-D-glucose 6-phosphate(2-) in the intracellular. alpha-D-Glucose 6-phosphate ketol-isomerase (EC 5.1.3.15, 5.3.1.9), encoded by ETEC_4280 or ETEC_1812.
- H2O + arbutin 6-phosphate ⇌ hydroquinone + beta-D-glucose 6-phosphate(2-) in the intracellular. Arbutin 6-phosphate glucohydrolase (EC 3.2.1.86), encoded by ETEC_1766 or ETEC_2907 or ETEC_3094 or ETEC_4012.
- H2O + salicin-6-phosphate ⇌ salicyl alcohol + beta-D-glucose 6-phosphate(2-) in the intracellular. Salicin 6-phosphate glucohydrolase (EC 3.2.1.86), encoded by ETEC_1766 or ETEC_2907 or ETEC_3094 or ETEC_4012.
- H(+) + AMP + alpha-D-glucose 6-phosphate(2-) ⇌ ADP + alpha-D-glucose in the intracellular. ADP:D-glucose 6-phosphotransferase (EC 2.7.1.147), encoded by ETEC_2507.
- alpha-D-glucose 1,6-bisphosphate(4-) + alpha-D-glucose ⇌ 2 alpha-D-glucose 1-phosphate(2-) in the intracellular. D-Glucose-1-phosphate:D-glucose-1-phosphate 6-phosphotransferase (EC 2.7.1.41), encoded by ETEC_1071.
- H(+) + AMP + D-fructofuranose 1,6-bisphosphate(4-) ⇌ ADP + beta-D-fructofuranose 6-phosphate(2-) in the intracellular. ADP:D-fructose-6-phosphate 1-phosphotransferase (EC 2.7.1.146), encoded by ETEC_1755 or ETEC_4185 or ETEC_4194 or ETEC_4580.
- 3-phosphonato-D-glyceroyl phosphate(4-) + ADP ⇌ 3-phospho-D-glycerate + ATP in the intracellular. ATP:3-phospho-D-glycerate 1-phosphotransferase (EC 2.7.2.3), encoded by ETEC_3118.
- diphosphate(3-) + AMP + acetyl-CoA(4-) ⇌ CoA + acetate + ATP in the intracellular. Acetate:CoA ligase (AMP-forming) (EC 6.2.1.1), encoded by ETEC_4379.
- CoA + acetate + ATP ⇌ acetyl-CoA(4-) + ADP + phosphate in the intracellular. Acetate:CoA ligase (ADP-forming) (EC 6.2.1.13), encoded by ETEC_4379.